A KEGG organism pathway
Organism: Plectropomus leopardus (leopard coralgrouper) (Eukaryotes > Animals > Fishes > other Teleostei)
The steps and any description are KEGG's general ones. This genome's genes are matched to them by orthology.

Reaction sequence 1 (genes listed for only part of it)
(1) 4-Hydroxybenzoate + all-trans-Polyprenyl diphosphate => 4-Hydroxy-3-polyprenylbenzoate. all-trans-Polyprenyl diphosphate + 4-Hydroxybenzoate <=> 4-Hydroxy-3-polyprenylbenzoate + Diphosphate (R05000, EC 2.5.1.39). Catalysed by 4-hydroxybenzoate polyprenyltransferase: coq2 (121945005).
(2) 4-Hydroxy-3-polyprenylbenzoate => 3,4-Dihydroxy-5-polyprenylbenzoate. 4-Hydroxy-3-polyprenylbenzoate + 2 Reduced [2Fe-2S] ferredoxin + Oxygen + 2 H+ <=> 3,4-Dihydroxy-5-polyprenylbenzoate + 2 Oxidized [2Fe-2S] ferredoxin + H2O (R08770, EC 1.14.15.45). Catalysed by 4-hydroxy-3-polyprenylbenzoate 5-hydroxylase / 2-methoxy-6-polyprenylphenol 4-hydroxylase: coq6 (121953908).
(3) 3,4-Dihydroxy-5-polyprenylbenzoate => 3-Methoxy-4-hydroxy-5-polyprenylbenzoate. 3,4-Dihydroxy-5-polyprenylbenzoate + S-Adenosyl-L-methionine <=> 3-Methoxy-4-hydroxy-5-polyprenylbenzoate + S-Adenosyl-L-homocysteine (R08771, EC 2.1.1.114). Catalysed by polyprenyldihydroxybenzoate methyltransferase / 3-demethylubiquinol 3-O-methyltransferase: coq3 (121945999).
(4) 3-Methoxy-4-hydroxy-5-polyprenylbenzoate => 2-Polyprenyl-6-methoxyphenol. 3-Methoxy-4-hydroxy-5-polyprenylbenzoate <=> 2-Polyprenyl-6-methoxyphenol + CO2 (R08772, EC 4.1.1.130). Catalysed by 4-hydroxy-3-methoxy-5-polyprenylbenzoate decarboxylase: coq4 (121959993).
(5) 2-Polyprenyl-6-methoxyphenol => 2-Methoxy-6-all-trans-polyprenyl-1,4-benzoquinol. 2-Polyprenyl-6-methoxyphenol + 2 Reduced [2Fe-2S] ferredoxin + Oxygen + 2 H+ <=> 2-Methoxy-6-all-trans-polyprenyl-1,4-benzoquinol + 2 Oxidized [2Fe-2S] ferredoxin + H2O (R13426, EC 1.14.15.46). Catalysed by 4-hydroxy-3-polyprenylbenzoate 5-hydroxylase / 2-methoxy-6-polyprenylphenol 4-hydroxylase: coq6.
(6) 2-Methoxy-6-all-trans-polyprenyl-1,4-benzoquinol => 5-Methoxy-2-methyl-3-(all-trans-polyprenyl)benzene-1,4-diol. S-Adenosyl-L-methionine + 2-Methoxy-6-all-trans-polyprenyl-1,4-benzoquinol <=> S-Adenosyl-L-homocysteine + 5-Methoxy-2-methyl-3-(all-trans-polyprenyl)benzene-1,4-diol (R09737, EC 2.1.1.201). Catalysed by 2-methoxy-6-polyprenyl-1,4-benzoquinol methylase: coq5 (121938430).
(7) 5-Methoxy-2-methyl-3-(all-trans-polyprenyl)benzene-1,4-diol => 2-Polyprenyl-3-methyl-6-methoxy-1,4-benzoquinone. Reaction R13456. No gene is listed for this step.
(8) 2-Polyprenyl-3-methyl-6-methoxy-1,4-benzoquinone => 2-Polyprenyl-3-methyl-5-hydroxy-6-methoxy-1,4-benzoquinone. 2-Polyprenyl-3-methyl-6-methoxy-1,4-benzoquinone + NADH + Oxygen <=> 2-Polyprenyl-3-methyl-5-hydroxy-6-methoxy-1,4-benzoquinone + NAD+ + H2O (R13408, EC 1.14.13.253). Catalysed by 3-demethoxyubiquinone 3-hydroxylase (NADH): coq7 (121942639).
(9) 2-Polyprenyl-3-methyl-5-hydroxy-6-methoxy-1,4-benzoquinone => Ubiquinone. 2-Polyprenyl-3-methyl-5-hydroxy-6-methoxy-1,4-benzoquinone + S-Adenosyl-L-methionine <=> Ubiquinone + S-Adenosyl-L-homocysteine (R08781, EC 2.1.1.64). Catalysed by polyprenyldihydroxybenzoate methyltransferase / 3-demethylubiquinol 3-O-methyltransferase: coq3.

Reaction sequence 2
(1) IMP => N6-(1,2-Dicarboxyethyl)-AMP. GTP + IMP + L-Aspartate <=> GDP + Orthophosphate + N6-(1,2-Dicarboxyethyl)-AMP (R01135, EC 6.3.4.4). Catalysed by adenylosuccinate synthase: adss2l (121952812), adss1 (121953518), adss2 (121954418).
(2) N6-(1,2-Dicarboxyethyl)-AMP => AMP. N6-(1,2-Dicarboxyethyl)-AMP <=> Fumarate + AMP (R01083, EC 4.3.2.2). Catalysed by adenylosuccinate lyase: 121940933, adsl (121956718).
(3) AMP => ADP. ATP + AMP <=> 2 ADP (R00127, EC 2.7.4.3). Catalysed by adenylate kinase: ak6 (121944548); adenylate/nucleoside-diphosphate kinase: ak9 (121955452). Alternatively: Nucleoside triphosphate + AMP <=> NDP + ADP (R00333, EC 2.7.4.10). Catalysed by nucleoside-triphosphate--adenylate kinase: ak3 (121959644).
(4) ADP => ATP. ATP + NDP <=> ADP + Nucleoside triphosphate (R00331, EC 2.7.4.6). Catalysed by nucleoside-diphosphate kinase: nme4 (121957320); adenylate/nucleoside-diphosphate kinase: ak9.

Reaction sequence 3
(1) UMP <=> UDP. ATP + UMP <=> ADP + UDP (R00158, EC 2.7.4.14). Catalysed by UMP-CMP kinase: cmpk1 (121951730); UMP-CMP kinase 2, mitochondrial: cmpk2 (121953899).
(2) UDP <=> UTP. ATP + UDP <=> ADP + UTP (R00156, EC 2.7.4.6). Catalysed by nucleoside-diphosphate kinase: nme4; adenylate/nucleoside-diphosphate kinase: ak9.
(3) UTP => CTP. ATP + UTP + Ammonia <=> ADP + Orthophosphate + CTP (R00571, EC 6.3.4.2). Catalysed by CTP synthase: 121945150, ctps1a (121957886). Alternatively: ATP + UTP + L-Glutamine + H2O <=> ADP + Orthophosphate + CTP + L-Glutamate (R00573, EC 6.3.4.2). Catalysed by CTP synthase: 121945150, ctps1a.
(4) CTP <=> CDP. ATP + CDP <=> ADP + CTP (R00570, EC 2.7.4.6). Catalysed by nucleoside-diphosphate kinase: nme4; adenylate/nucleoside-diphosphate kinase: ak9.

Reaction sequence 4
(1) Tetrahydrofolate => 5,10-Methylenetetrahydrofolate. 5,10-Methylenetetrahydrofolate + Glycine + H2O <=> Tetrahydrofolate + L-Serine (R00945, EC 2.1.2.1). Catalysed by glycine hydroxymethyltransferase: 121940572, 121947535, shmt1 (121956686), shmt2 (121957171).
(2) 5,10-Methylenetetrahydrofolate <=> 5,10-Methenyltetrahydrofolate. 5,10-Methylenetetrahydrofolate + NADP+ <=> 5,10-Methenyltetrahydrofolate + NADPH (R01220, EC 1.5.1.5). Catalysed by methylenetetrahydrofolate dehydrogenase (NADP+) / methenyltetrahydrofolate cyclohydrolase / formyltetrahydrofolate synthetase: mthfd1b (121953795). Alternatively: 5,10-Methylenetetrahydrofolate + NAD+ <=> 5,10-Methenyltetrahydrofolate + NADH (R01218, EC 1.5.1.15). Catalysed by methylenetetrahydrofolate dehydrogenase(NAD+) / 5,10-methenyltetrahydrofolate cyclohydrolase: 121944373, mthfd2 (121944563).
(3) 5,10-Methenyltetrahydrofolate <=> 10-Formyltetrahydrofolate. 5,10-Methenyltetrahydrofolate + H2O <=> 10-Formyltetrahydrofolate + H+ (R01655, EC 3.5.4.9). Catalysed by methylenetetrahydrofolate dehydrogenase (NADP+) / methenyltetrahydrofolate cyclohydrolase / formyltetrahydrofolate synthetase: mthfd1b; methylenetetrahydrofolate dehydrogenase(NAD+) / 5,10-methenyltetrahydrofolate cyclohydrolase: 121944373, mthfd2.
(4) 10-Formyltetrahydrofolate => Tetrahydrofolate. Tetrahydrofolate + Formate + ATP <=> ADP + Orthophosphate + 10-Formyltetrahydrofolate (R00943, EC 6.3.4.3). Catalysed by methylenetetrahydrofolate dehydrogenase (NADP+) / methenyltetrahydrofolate cyclohydrolase / formyltetrahydrofolate synthetase: mthfd1b; monofunctional C1-tetrahydrofolate synthase, mitochondrial: mthfd1l (121955373).

Reaction sequence 5
(1) Pantothenate => D-4'-Phosphopantothenate. ATP + Pantothenate <=> ADP + D-4'-Phosphopantothenate (R03018, EC 2.7.1.33). Catalysed by type II pantothenate kinase: pank2 (121953290), pank1a (121954310).
(2) D-4'-Phosphopantothenate => (R)-4'-Phosphopantothenoyl-L-cysteine. ATP + D-4'-Phosphopantothenate + L-Cysteine <=> AMP + Diphosphate + (R)-4'-Phosphopantothenoyl-L-cysteine (R04230, EC 6.3.2.51). Catalysed by phosphopantothenate---cysteine ligase (ATP): ppcs (121959361).
(3) (R)-4'-Phosphopantothenoyl-L-cysteine => Pantetheine 4'-phosphate. (R)-4'-Phosphopantothenoyl-L-cysteine <=> Pantetheine 4'-phosphate + CO2 (R03269, EC 4.1.1.36). Catalysed by phosphopantothenoylcysteine decarboxylase: ppcdc (121949812).
(4) Pantetheine 4'-phosphate => Dephospho-CoA. ATP + Pantetheine 4'-phosphate <=> Diphosphate + Dephospho-CoA (R03035, EC 2.7.7.3). Catalysed by phosphopantetheine adenylyltransferase / dephospho-CoA kinase: coasy (121958371), 121963545.
(5) Dephospho-CoA => CoA. ATP + Dephospho-CoA <=> ADP + CoA (R00130, EC 2.7.1.24). Catalysed by dephospho-CoA kinase: dcakd (121958917); phosphopantetheine adenylyltransferase / dephospho-CoA kinase: coasy, 121963545.

Reaction sequence 6
(1) GTP => (8S)-3',8-Cyclo-7,8-dihydroguanosine 5'-triphosphate. GTP + S-Adenosyl-L-methionine + Reduced acceptor <=> (8S)-3',8-Cyclo-7,8-dihydroguanosine 5'-triphosphate + 5'-Deoxyadenosine + L-Methionine + Acceptor (R09394, EC 4.1.99.22). Catalysed by GTP 3',8-cyclase / cyclic pyranopterin monophosphate synthase: mocs1 (121954013).
(2) (8S)-3',8-Cyclo-7,8-dihydroguanosine 5'-triphosphate => Precursor Z. (8S)-3',8-Cyclo-7,8-dihydroguanosine 5'-triphosphate + H2O <=> Precursor Z + Diphosphate (R11372, EC 4.6.1.17). Catalysed by GTP 3',8-cyclase / cyclic pyranopterin monophosphate synthase: mocs1.
(3) Precursor Z => Molybdopterin. Precursor Z + 2 Thiocarboxy-[sulfur-carrier protein] <=> Molybdopterin + 2 Sulfur-carrier protein (R09395, EC 2.8.1.12). Catalysed by molybdopterin synthase catalytic subunit: mocs2 (121966674).
(4) Molybdopterin => Adenylated molybdopterin. ATP + Molybdopterin <=> Diphosphate + Adenylated molybdopterin (R09726, EC 2.7.7.75). Catalysed by gephyrin: gphna (121953424), gphnb (121955849).
(5) Adenylated molybdopterin => Molybdoenzyme molybdenum cofactor. Adenylated molybdopterin + Molybdate <=> Molybdoenzyme molybdenum cofactor + AMP + H2O (R09735, EC 2.10.1.1). Catalysed by gephyrin: gphna, gphnb.

Reaction sequence 7
(1) Octanoyl-[acp] => [Glycine cleavage system H]-N6-octanoyl-L-lysine. Octanoyl-[acp] + Glycine cleavage system H <=> [Glycine cleavage system H]-N6-octanoyl-L-lysine + Acyl-carrier protein (R12428, EC 2.3.1.181). Catalysed by lipoyl(octanoyl) transferase 2: lipt2 (121964418).
(2) [Glycine cleavage system H]-N6-octanoyl-L-lysine => Dihydrolipoylprotein. [Glycine cleavage system H]-N6-octanoyl-L-lysine + [Fe-S] cluster scaffold protein carrying a [4Fe-4S]2+ cluster + 2 S-Adenosyl-L-methionine + 2 Reduced [2Fe-2S] ferredoxin + 8 H+ <=> Dihydrolipoylprotein + [Fe-S] cluster scaffold protein + 2 Hydrogen sulfide + 4 Fe2+ + 2 L-Methionine + 2 5'-Deoxyadenosine + 2 Oxidized [2Fe-2S] ferredoxin (R12424, EC 2.8.1.8). Catalysed by lipoyl synthase: lias (121942155).
(3) Dihydrolipoylprotein => Enzyme N6-(dihydrolipoyl)lysine. Dihydrolipoylprotein + Lipoyl-carrier protein E2 <=> Glycine cleavage system H + Enzyme N6-(dihydrolipoyl)lysine (R12432, EC 2.3.1.204). Catalysed by lipoyltransferase 1: lipt1 (121938378).

Reaction sequence 8
(1) L-Glutamate => gamma-L-Glutamyl-L-cysteine. ATP + L-Glutamate + L-Cysteine <=> ADP + Orthophosphate + gamma-L-Glutamyl-L-cysteine (R00894, EC 6.3.2.2). Catalysed by glutamate---cysteine ligase catalytic subunit: gclc (121954449); glutamate---cysteine ligase regulatory subunit: gclm (121964028).
(2) gamma-L-Glutamyl-L-cysteine => Glutathione. ATP + gamma-L-Glutamyl-L-cysteine + Glycine <=> ADP + Orthophosphate + Glutathione (R00497, EC 6.3.2.3). Catalysed by glutathione synthase: gss (121946610), 121947025.

Reaction sequence 9 (genes listed for only part of it)
(1) L-Glutamate => L-Glutamyl-tRNA(Glu). tRNA(Glu) + L-Glutamate + ATP <=> L-Glutamyl-tRNA(Glu) + Diphosphate + AMP (R05578, EC 6.1.1.17). Catalysed by glutamyl-tRNA synthetase: ears2 (121941749); bifunctional glutamyl/prolyl-tRNA synthetase: eprs1 (121941366).
(2) L-Glutamyl-tRNA(Glu) => (S)-4-Amino-5-oxopentanoate. Reaction R04109. No gene is listed for this step.
(3) (S)-4-Amino-5-oxopentanoate => 5-Aminolevulinate. Reaction R02272. No gene is listed for this step.
(4) 5-Aminolevulinate => Porphobilinogen. 2 5-Aminolevulinate <=> Porphobilinogen + 2 H2O (R00036, EC 4.2.1.24). Catalysed by porphobilinogen synthase: alad (121959748).
(5) Porphobilinogen => Hydroxymethylbilane. 4 Porphobilinogen + H2O <=> Hydroxymethylbilane + 4 Ammonia (R00084, EC 2.5.1.61). Catalysed by hydroxymethylbilane synthase: 121943303.
(6) Hydroxymethylbilane => Uroporphyrinogen III. Hydroxymethylbilane <=> Uroporphyrinogen III + H2O (R03165, EC 4.2.1.75). Catalysed by uroporphyrinogen-III synthase: uros (121958935).
(7) Uroporphyrinogen III => Coproporphyrinogen III. Uroporphyrinogen III <=> Coproporphyrinogen III + 4 CO2 (R03197, EC 4.1.1.37). Catalysed by uroporphyrinogen decarboxylase: urod (121951650).
(8) Coproporphyrinogen III => Protoporphyrinogen IX. Coproporphyrinogen III + Oxygen <=> Protoporphyrinogen IX + 2 CO2 + 2 H2O (R03220, EC 1.3.3.3). Catalysed by coproporphyrinogen III oxidase: cpox (121963579).
(9) Protoporphyrinogen IX => Protoporphyrin. Protoporphyrinogen IX + 3 Oxygen <=> Protoporphyrin + 3 Hydrogen peroxide (R03222, EC 1.3.3.4). Catalysed by protoporphyrinogen/coproporphyrinogen III oxidase: ppox (121946347).
(10) Protoporphyrin => Heme. Reaction R00310. No gene is listed for this step.

Reaction sequence 10
(1) L-Glutamine => Carbamoyl phosphate. 2 ATP + L-Glutamine + HCO3- + H2O <=> 2 ADP + Orthophosphate + L-Glutamate + Carbamoyl phosphate (R00575, EC 6.3.5.5). Catalysed by carbamoyl-phosphate synthase / aspartate carbamoyltransferase / dihydroorotase: cad (121955190).
(2) Carbamoyl phosphate => N-Carbamoyl-L-aspartate. Carbamoyl phosphate + L-Aspartate <=> Orthophosphate + N-Carbamoyl-L-aspartate (R01397, EC 2.1.3.2). Catalysed by carbamoyl-phosphate synthase / aspartate carbamoyltransferase / dihydroorotase: cad.
(3) N-Carbamoyl-L-aspartate => (S)-Dihydroorotate. (S)-Dihydroorotate + H2O <=> N-Carbamoyl-L-aspartate (R01993, EC 3.5.2.3). Catalysed by carbamoyl-phosphate synthase / aspartate carbamoyltransferase / dihydroorotase: cad.
(4) (S)-Dihydroorotate => Orotate. (S)-Dihydroorotate + Quinone <=> Orotate + Hydroquinone (R01868, EC 1.3.5.2). Catalysed by dihydroorotate dehydrogenase: dhodh (121948269).
(5) Orotate + 5-Phospho-alpha-D-ribose 1-diphosphate => Orotidine 5'-phosphate. Orotidine 5'-phosphate + Diphosphate <=> Orotate + 5-Phospho-alpha-D-ribose 1-diphosphate (R01870, EC 2.4.2.10). Catalysed by uridine monophosphate synthetase: umps (121948928).
(6) Orotidine 5'-phosphate => UMP. Orotidine 5'-phosphate <=> UMP + CO2 (R00965, EC 4.1.1.23). Catalysed by uridine monophosphate synthetase: umps.

Reaction sequence 11 (genes listed for only part of it)
(1) D-Glucose 1-phosphate => UDP-glucose. UTP + D-Glucose 1-phosphate <=> Diphosphate + UDP-glucose (R00289, EC 2.7.7.9). Catalysed by UTP--glucose-1-phosphate uridylyltransferase: 121938123, ugp2b (121954464).
(2) UDP-glucose => UDP-glucuronate. UDP-glucose + H2O + 2 NAD+ <=> UDP-glucuronate + 2 NADH + 2 H+ (R00286, EC 1.1.1.22). Catalysed by UDPglucose 6-dehydrogenase: ugdh (121942153).
(3) UDP-glucuronate => beta-D-Glucuronoside. UDP-glucuronate + ROH <=> UDP + beta-D-Glucuronoside (R01383, EC 2.4.1.17). Catalysed by glucuronosyltransferase: 121940794, 121944180, 121944187, 121944194, 121944434, 121944435, 121959257, 121964788, 121964894, 121965133.
(4) beta-D-Glucuronoside => D-Glucuronate. Reaction R01478. No gene is listed for this step.
(5) D-Glucuronate => L-Gulonate. L-Gulonate + NADP+ <=> D-Glucuronate + NADPH + H+ (R01481, EC 1.1.1.2). Catalysed by alcohol dehydrogenase (NADP+): akr1a1b (121941167), akr1a1a (121944190).
(6) L-Gulonate => L-Gulono-1,4-lactone. L-Gulono-1,4-lactone + H2O <=> L-Gulonate (R02933, EC 3.1.1.17). Catalysed by gluconolactonase: rgn (121962960).
(7) L-Gulono-1,4-lactone => Ascorbate. Reaction R03184 then R00647 or R10053. No gene is listed for this step.

Reaction sequence 12 (genes listed for only part of it)
(1) L-Tryptophan => L-Formylkynurenine. L-Tryptophan + Oxygen <=> L-Formylkynurenine (R00678, EC 1.13.11.11, 1.13.11.52). Catalysed by tryptophan 2,3-dioxygenase: tdo2a (121947941); indoleamine 2,3-dioxygenase: ido1 (121944647), 121955034.
(2) L-Formylkynurenine => L-Kynurenine. L-Formylkynurenine + H2O <=> Formate + L-Kynurenine (R01959, EC 3.5.1.9). Catalysed by arylformamidase: afmid (121941781).
(3) L-Kynurenine => 3-Hydroxy-L-kynurenine. L-Kynurenine + Oxygen + NADPH + H+ <=> 3-Hydroxy-L-kynurenine + NADP+ + H2O (R01960, EC 1.14.13.9). Catalysed by kynurenine 3-monooxygenase: kmo (121954736).
(4) 3-Hydroxy-L-kynurenine => 3-Hydroxyanthranilate. Reaction R02668. No gene is listed for this step.
(5) 3-Hydroxyanthranilate => 2-Amino-3-carboxymuconate semialdehyde. 3-Hydroxyanthranilate + Oxygen <=> 2-Amino-3-carboxymuconate semialdehyde (R02665, EC 1.13.11.6). Catalysed by 3-hydroxyanthranilate 3,4-dioxygenase: haao (121954822).
(6) 2-Amino-3-carboxymuconate semialdehyde => Quinolinate. Quinolinate + H2O <=> 2-Amino-3-carboxymuconate semialdehyde (R04293). Non-enzymatic.
(7) Quinolinate => Nicotinate D-ribonucleotide. Nicotinate D-ribonucleotide + Diphosphate + CO2 <=> Quinolinate + 5-Phospho-alpha-D-ribose 1-diphosphate (R03348, EC 2.4.2.19). Catalysed by nicotinate-nucleotide pyrophosphorylase (carboxylating): 121942352.
(8) Nicotinate D-ribonucleotide => Deamino-NAD+. Reaction R03005. No gene is listed for this step.
(9) Deamino-NAD+ => NAD+. Reaction R00189 or R00257. No gene is listed for this step.

Reaction sequence 13
(1) Octanoyl-[acp] => [Lipoyl-carrier protein E2]-N6-octanoyl-L-lysine. Octanoyl-[acp] + Lipoyl-carrier protein E2 <=> [Lipoyl-carrier protein E2]-N6-octanoyl-L-lysine + Acyl-carrier protein (R12427, EC 2.3.1.181). Catalysed by lipoyltransferase 1: lipt1.
(2) [Lipoyl-carrier protein E2]-N6-octanoyl-L-lysine => Enzyme N6-(dihydrolipoyl)lysine. [Lipoyl-carrier protein E2]-N6-octanoyl-L-lysine + [Fe-S] cluster scaffold protein carrying a [4Fe-4S]2+ cluster + 2 S-Adenosyl-L-methionine + 2 Reduced [2Fe-2S] ferredoxin + 8 H+ <=> Enzyme N6-(dihydrolipoyl)lysine + [Fe-S] cluster scaffold protein + 2 Hydrogen sulfide + 4 Fe2+ + 2 L-Methionine + 2 5'-Deoxyadenosine + 2 Oxidized [2Fe-2S] ferredoxin (R12423, EC 2.8.1.8). Catalysed by lipoyl synthase: lias.
(3) From the substrate of step 1: Octanoyl-[acp] => [Glycine cleavage system H]-N6-octanoyl-L-lysine. Reaction R12428 (lipt2), as in step 1 of reaction sequence 7.
(4) [Glycine cleavage system H]-N6-octanoyl-L-lysine => Dihydrolipoylprotein. Reaction R12424 (lias), as in step 2 of reaction sequence 7.

Further reactions
- Malonyl-[acp] methyl ester => 3-Ketoglutaryl-[acp] methyl ester. Malonyl-[acp] methyl ester + Malonyl-[acyl-carrier protein] <=> 3-Ketoglutaryl-[acp] methyl ester + CO2 + Acyl-carrier protein (R10115, EC 2.3.1.179). Catalysed by 3-oxoacyl-[acyl-carrier-protein] synthase II: oxsm (121958057).
- Glutaryl-[acp] methyl ester => 3-Ketopimeloyl-[acp] methyl ester. Glutaryl-[acp] methyl ester + Malonyl-[acyl-carrier protein] <=> 3-Ketopimeloyl-[acp] methyl ester + CO2 + Acyl-carrier protein (R10119, EC 2.3.1.179). Catalysed by 3-oxoacyl-[acyl-carrier-protein] synthase II: oxsm.
- Riboflavin => FMN. ATP + Riboflavin <=> ADP + FMN (R00549, EC 2.7.1.26). Catalysed by riboflavin kinase: rfk (121944581).
- FMN => FAD. ATP + FMN <=> Diphosphate + FAD (R00161, EC 2.7.7.2). Catalysed by FAD synthetase: flad1 (121945481).
- 5-Methoxy-2-methyl-3-(all-trans-polyprenyl)benzene-1,4-diol => 3-Demethylubiquinol. 5-Methoxy-2-methyl-3-(all-trans-polyprenyl)benzene-1,4-diol + Reduced acceptor + Oxygen <=> 3-Demethylubiquinol + Acceptor + H2O (R12067, EC 1.14.99.60). Catalysed by 3-demethoxyubiquinol 3-hydroxylase: coq7.
- Cob(II)yrinate a,c diamide => Adenosyl cobyrinate a,c diamide. 2 ATP + 2 Cob(II)yrinate a,c diamide + [Reduced NADPH---hemoprotein reductase] <=> 2 Triphosphate + 2 Adenosyl cobyrinate a,c diamide + [Oxidized NADPH---hemoprotein reductase] (R12184, EC 2.5.1.17). Catalysed by cob(I)alamin adenosyltransferase: mmab (121944329).
- Coproporphyrinogen III => Coproporphyrin III. Coproporphyrinogen III + 3 Oxygen <=> Coproporphyrin III + 3 Hydrogen peroxide (R04178, EC 1.3.3.15). Catalysed by protoporphyrinogen/coproporphyrinogen III oxidase: ppox.
- D-Fructose 6-phosphate => D-Mannose 6-phosphate. D-Mannose 6-phosphate <=> D-Fructose 6-phosphate (R00772, EC 5.3.1.8). Catalysed by mannose-6-phosphate isomerase: mpi (121950217), 121959030.
- D-Mannose 6-phosphate <=> D-Mannose 1-phosphate (R01818, EC 5.4.2.8). Catalysed by phosphomannomutase: pmm2 (121941531), pmm1 (121957184).
- D-Mannose 1-phosphate => GDP-mannose. GTP + D-Mannose 1-phosphate <=> Diphosphate + GDP-mannose (R00885, EC 2.7.7.13). Catalysed by mannose-1-phosphate guanylyltransferase: gmppaa (121949396), gmppb (121960303).
- Glycine => 5-Aminolevulinate. Succinyl-CoA + Glycine <=> 5-Aminolevulinate + CoA + CO2 (R00830, EC 2.3.1.37). Catalysed by 5-aminolevulinate synthase: 121946839, alas2 (121947540), alas1 (121957502).
- Dihydropteroate => Dihydrofolate. ATP + Dihydropteroate + L-Glutamate <=> ADP + Orthophosphate + Dihydrofolate (R02237, EC 6.3.2.17). Catalysed by folylpolyglutamate synthase: fpgs (121959761).
- Dihydrofolate <=> Tetrahydrofolate. Tetrahydrofolate + NAD+ <=> Dihydrofolate + NADH + H+ (R00936, EC 1.5.1.3). Catalysed by dihydrofolate reductase: dhfr (121944870).
- Dihydrofolate <=> Tetrahydrofolate. Tetrahydrofolate + NADP+ <=> Dihydrofolate + NADPH + H+ (R00939, EC 1.5.1.3). Catalysed by dihydrofolate reductase: dhfr.
- 2-Oxo-3-hydroxy-4-phosphobutanoate <=> O-Phospho-4-hydroxy-L-threonine. O-Phospho-4-hydroxy-L-threonine + 2-Oxoglutarate <=> 2-Oxo-3-hydroxy-4-phosphobutanoate + L-Glutamate (R05085, EC 2.6.1.52). Catalysed by phosphoserine aminotransferase: psat1 (121944369).
- Thiamin monophosphate => Thiamine. Thiamin monophosphate + H2O <=> Thiamine + Orthophosphate (R02135, EC 3.1.3.1). Catalysed by alkaline phosphatase: alpi.1 (121940544), alpi.2 (121941124), alp3 (121943372), alpl (121959825).
- Thiamine => Thiamin diphosphate. ATP + Thiamine <=> AMP + Thiamin diphosphate (R00619, EC 2.7.6.2). Catalysed by thiamine pyrophosphokinase: tpk1 (121960529).
- L-Aspartate => Iminoaspartate. L-Aspartate + NAD+ <=> Iminoaspartate + NADH + H+ (R07410, EC 1.4.1.21). Catalysed by aspartate dehydrogenase: aspdh (121956564).
- L-Aspartate => Iminoaspartate. L-Aspartate + NADP+ <=> Iminoaspartate + NADPH + H+ (R07407, EC 1.4.1.21). Catalysed by aspartate dehydrogenase: aspdh.
- L-Valine <=> 3-Methyl-2-oxobutanoic acid. L-Valine + 2-Oxoglutarate <=> 3-Methyl-2-oxobutanoic acid + L-Glutamate (R01214, EC 2.6.1.42). Catalysed by branched-chain amino acid aminotransferase: bcat2 (121956470), bcat1 (121961117).
- 3-Aminopropanal => beta-Alanine. 3-Aminopropanal + NAD+ + H2O <=> beta-Alanine + NADH + H+ (R00904, EC 1.2.1.3). Catalysed by aldehyde dehydrogenase (NAD+): aldh3a2a (121943307), 121943398, 121945102, aldh3a2b (121952880).
- 7,8-Dihydroneopterin 3'-triphosphate => 7,8-Dihydroneopterin. 7,8-Dihydroneopterin 3'-triphosphate + 3 H2O <=> 7,8-Dihydroneopterin + 3 Orthophosphate (R04620, EC 3.1.3.1). Catalysed by alkaline phosphatase: alpi.1, alpi.2, alp3, alpl.
- Phylloquinol => Vitamin K1 epoxide. Gla protein + Vitamin K1 epoxide + H2O <=> Gla protein precursor + Phylloquinol + CO2 + Oxygen (R05144, EC 4.1.1.90). Catalysed by vitamin K-dependent gamma-carboxylase: ggcx (121959554).
- Vitamin K1 epoxide => Phylloquinone. Phylloquinone + Oxidized dithiothreitol + H2O <=> Vitamin K1 epoxide + Dithiothreitol (R03511, EC 1.17.4.4). Catalysed by vitamin-K-epoxide reductase (warfarin-sensitive): vkorc1l1 (121952702), vkorc1 (121958389).
- Phylloquinone => Phylloquinol. Phylloquinone + NADH + H+ <=> Phylloquinol + NAD+ (R03816, EC 1.6.5.2). Catalysed by NAD(P)H dehydrogenase (quinone): 121939634, nqo1 (121949501).
- Heme => Heme O. Heme + H2O + trans,trans-Farnesyl diphosphate <=> Heme O + Diphosphate (R07411, EC 2.5.1.141). Catalysed by heme o synthase: cox10 (121959169).
- Heme O => Heme A. Heme O + H2O + 2 Acceptor <=> Heme A + 2 Reduced acceptor (R07412, EC 1.17.99.9). Catalysed by heme a synthase: cox15 (121954709).
- GTP => 7,8-Dihydroneopterin 3'-triphosphate. GTP + H2O <=> 7,8-Dihydroneopterin 3'-triphosphate + Formate (R00424, EC 3.5.4.16). Catalysed by GTP cyclohydrolase IA: gch1 (121943123), gch2 (121958616).
- 7,8-Dihydroneopterin 3'-triphosphate => 6-Pyruvoyltetrahydropterin. 7,8-Dihydroneopterin 3'-triphosphate <=> 6-Pyruvoyltetrahydropterin + Triphosphate (R04286, EC 4.2.3.12). Catalysed by 6-pyruvoyltetrahydropterin/6-carboxytetrahydropterin synthase: 121939447, pts (121958525).
- 6-Pyruvoyltetrahydropterin => Tetrahydrobiopterin. Tetrahydrobiopterin + 2 NADP+ <=> 6-Pyruvoyltetrahydropterin + 2 NADPH + 2 H+ (R08208, EC 1.1.1.153). Catalysed by sepiapterin reductase: spra (121960206).
- Menaquinol => 2,3-Epoxymenaquinone. 2,3-Epoxymenaquinone + Gla protein + H2O <=> Menaquinol + Gla protein precursor + CO2 + Oxygen (R09991, EC 4.1.1.90). Catalysed by vitamin K-dependent gamma-carboxylase: ggcx.
- 2,3-Epoxymenaquinone => Menaquinone. 2,3-Epoxymenaquinone + Dithiothreitol <=> Menaquinone + Oxidized dithiothreitol + H2O (R09992, EC 1.17.4.4). Catalysed by vitamin-K-epoxide reductase (warfarin-sensitive): vkorc1l1, vkorc1.
- Menaquinone => Menaquinol. Menaquinone + H+ + NADH <=> Menaquinol + NAD+ (R02964, EC 1.6.5.2). Catalysed by NAD(P)H dehydrogenase (quinone): 121939634, nqo1.
- NAD+ => NADP+. ATP + NAD+ <=> ADP + NADP+ (R00104, EC 2.7.1.23). Catalysed by NAD+ kinase: nadka (121946577), nadkb (121952025), nadk2 (121959785).
- Dihydrofolate <=> Folate. Dihydrofolate + NAD+ <=> Folate + NADH + H+ (R02235, EC 1.5.1.3). Catalysed by dihydrofolate reductase: dhfr.
- Folate => Tetrahydrofolate. Tetrahydrofolate + 2 NAD+ <=> Folate + 2 NADH + 2 H+ (R00937, EC 1.5.1.3). Catalysed by dihydrofolate reductase: dhfr.
- Tetrahydrofolate <=> THF-L-glutamate. ATP + Tetrahydrofolate + L-Glutamate <=> ADP + Orthophosphate + THF-L-glutamate (R00942, EC 6.3.2.17). Catalysed by folylpolyglutamate synthase: fpgs.
- Folate => Tetrahydrofolate. Tetrahydrofolate + 2 NADP+ <=> Folate + 2 NADPH + 2 H+ (R00940, EC 1.5.1.3). Catalysed by dihydrofolate reductase: dhfr.
- Dihydrofolate <=> Folate. Dihydrofolate + NADP+ <=> Folate + NADPH + H+ (R02236, EC 1.5.1.3). Catalysed by dihydrofolate reductase: dhfr.
- Enzyme N6-(dihydrolipoyl)lysine <=> Enzyme N6-(lipoyl)lysine. Enzyme N6-(dihydrolipoyl)lysine + NAD+ <=> Enzyme N6-(lipoyl)lysine + NADH + H+ (R07618, EC 1.8.1.4). Catalysed by dihydrolipoyl dehydrogenase: dld (121956883).
- beta-Carotene => Retinal. beta-Carotene + Oxygen <=> 2 Retinal (R00032, EC 1.13.11.63). Catalysed by beta-carotene 15,15'-dioxygenase: bco1 (121960359), bco1l (121962989).
- Pyridoxal <=> Pyridoxal phosphate. Pyridoxal phosphate + H2O <=> Pyridoxal + Orthophosphate (R00173, EC 3.1.3.74). Catalysed by pyridoxal phosphatase: pdxp (121944081); pyridoxal phosphate phosphatase PHOSPHO2: phospho2 (121941538).
- Pyridoxal <=> Pyridoxal phosphate. ATP + Pyridoxal <=> ADP + Pyridoxal phosphate (R00174, EC 2.7.1.35). Catalysed by pyridoxine kinase: 121949016.
- L-Methionine => S-Adenosyl-L-methionine. Orthophosphate + Diphosphate + S-Adenosyl-L-methionine <=> ATP + L-Methionine + H2O (R00177, EC 2.5.1.6). Catalysed by S-adenosylmethionine synthetase: mat2b (121939138), mat2ab (121944593), mat1a (121954429), 121958443, mat2aa (121959669).
- Nicotinate => Nicotinate D-ribonucleotide. Nicotinate D-ribonucleotide + Diphosphate + ADP + Orthophosphate <=> Nicotinate + 5-Phospho-alpha-D-ribose 1-diphosphate + ATP + H2O + H+ (R01724, EC 6.3.4.21). Catalysed by nicotinate phosphoribosyltransferase: naprt (121963132).
- Cob(I)alamin => Cobamide coenzyme. ATP + Cob(I)alamin <=> Triphosphate + Cobamide coenzyme (R01492, EC 2.5.1.17). Catalysed by cob(I)alamin adenosyltransferase: mmab.
- Pyridoxine <=> Pyridoxine phosphate. ATP + Pyridoxine <=> ADP + Pyridoxine phosphate (R01909, EC 2.7.1.35). Catalysed by pyridoxine kinase: 121949016.
- Pyridoxine <=> Pyridoxine phosphate. Pyridoxine + Orthophosphate <=> Pyridoxine phosphate + H2O (R01911, EC 3.1.3.74). Catalysed by pyridoxal phosphatase: pdxp; pyridoxal phosphate phosphatase PHOSPHO2: phospho2.
- Retinol <=> Retinal. Retinol + NAD+ <=> Retinal + NADH + H+ (R02124, EC 1.1.1.105). Catalysed by all-trans-retinol dehydrogenase (NAD+): 121951102.
- 3-(4-Hydroxyphenyl)pyruvate => Homogentisate. 3-(4-Hydroxyphenyl)pyruvate + Oxygen <=> Homogentisate + CO2 (R02521, EC 1.13.11.27). Catalysed by 4-hydroxyphenylpyruvate dioxygenase: hpdb (121944623), hpda (121952701).
- L-Cysteine => [Enzyme]-S-sulfanylcysteine. [Enzyme]-cysteine + L-Cysteine <=> [Enzyme]-S-sulfanylcysteine + L-Alanine (R07460, EC 2.8.1.7). Catalysed by cysteine desulfurase: nfs1 (121960002).
- Retinol <=> Retinal. Retinol + NADP+ <=> Retinal + NADPH + H+ (R08379, EC 1.1.1.300). Catalysed by short-chain dehydrogenase/reductase 3: dhrs3b (121950706); retinol dehydrogenase 12: 121949987, rdh12 (121953459), rdh12l (121960539), si:dkey-73n8.3 (121960599), zgc:112332 (121960618), si:ch211-107o10.3 (121961810); retinol dehydrogenase 13: 121958652.
- 7,8-Dihydrobiopterin => Tetrahydrobiopterin. Tetrahydrobiopterin + NADP+ <=> 7,8-Dihydrobiopterin + NADPH + H+ (R11765, EC 1.5.1.3). Catalysed by dihydrofolate reductase: dhfr.
- THF-polyglutamate <=> THF-polyglutamate. ATP + THF-polyglutamate(n) + L-Glutamate <=> ADP + Orthophosphate + THF-polyglutamate(n+1) (R04241, EC 6.3.2.17). Catalysed by folylpolyglutamate synthase: fpgs.
- THF-polyglutamate => Tetrahydrofolate. THF-polyglutamate + (n-1) H2O <=> Tetrahydrofolate + (n-1) L-Glutamate (R04242, EC 3.4.19.9). Catalysed by gamma-glutamyl hydrolase: gghl (121944931), 121955898, ggh (121960604).

The pathway described above: Biosynthesis of cofactors - Plectropomus leopardus (leopard coralgrouper)
KEGG pathway plep01240
Class: Pathway map

Modules complete in this genome
- Ubiquinone biosynthesis, eukaryotes, 4-hydroxybenzoate + polyprenyl-PP => ubiquinone (M00128)
- Adenine ribonucleotide biosynthesis, IMP => ADP,ATP (M00049)
- Pyrimidine ribonucleotide biosynthesis, UMP => UDP/UTP,CDP/CTP (M00052)
- C1-unit interconversion, eukaryotes (M00141)
- Glutathione biosynthesis, glutamate => glutathione (M00118)
- Coenzyme A biosynthesis, pantothenate => CoA (M00120)
- Tetrahydrobiopterin biosynthesis, GTP => BH4 (M00842)
- Lipoic acid biosynthesis, eukaryotes, octanoyl-ACP => dihydrolipoyl-H (M00882)
- Lipoic acid biosynthesis, animals and bacteria, octanoyl-ACP => dihydrolipoyl-H => dihydrolipoyl-E2 (M00883)
- Molybdenum cofactor biosynthesis, GTP => molybdenum cofactor (M00880)
